2-Oxocarboxylic acid metabolism - Bifidobacterium animalis subsp. lactis V9
KEGG pathway blv01210
Organism: Bifidobacterium animalis subsp. lactis V9 (Prokaryotes > Bacteria > Actinomycetota > Bifidobacterium)
The steps and any description are KEGG's general ones. This genome's genes are matched to them by orthology.
Class: Pathway map

2-Oxocarboxylic acids, also called 2-oxo acids and alpha-keto acids, are the most elementary set of metabolites that includes pyruvate (2-oxopropanoate), 2-oxobutanoate, oxaloacetate (2-oxosuccinate) and 2-oxoglutarate. This diagram illustrates the architecture of chain extension and modification reaction modules for 2-oxocarboxylic acids. The chain extension module RM001 is a tricarboxylic pathway where acetyl-CoA derived carbon is used to extend the chain length by one. The chain modification modules RM002 (including RM032) and RM033, together with a reductive amination step (RC00006 or RC00036), generate basic and branched-chain amino acids, respectively. The modification module RM030 is used in the biosynthesis of glucosinolates, a class of plant secondary metabolites, for conversion to oxime followed by addition of thio-glucose moiety. Furthermore, the chain extension from 2-oxoadipate to 2-oxosuberate is followed by coenzyme B biosynthesis in methonogenic archaea.

Valine/isoleucine biosynthesis, pyruvate => valine / 2-oxobutanoate => isoleucine (module M00019, complete in this genome)
1) Pyruvate => (S)-2-Acetolactate. (S)-2-Acetolactate + CO2 <=> 2 Pyruvate (R00226, EC 2.2.1.6). Catalysed by acetolactate synthase I/II/III large subunit: BalV_0269; acetolactate synthase I/III small subunit: ilvH (BalV_0268).
2) (S)-2-Acetolactate <=> 3-Hydroxy-3-methyl-2-oxobutanoic acid (R05071, EC 1.1.1.86). Catalysed by ketol-acid reductoisomerase: BalV_0144.
3) 3-Hydroxy-3-methyl-2-oxobutanoic acid => (R)-2,3-Dihydroxy-3-methylbutanoate. (R)-2,3-Dihydroxy-3-methylbutanoate + NADP+ <=> 3-Hydroxy-3-methyl-2-oxobutanoic acid + NADPH + H+ (R04440, EC 1.1.1.86). Catalysed by ketol-acid reductoisomerase: BalV_0144.
- Alternative to steps 2-3: (S)-2-Acetolactate => (R)-2,3-Dihydroxy-3-methylbutanoate. (R)-2,3-Dihydroxy-3-methylbutanoate + NADP+ <=> (S)-2-Acetolactate + NADPH + H+ (R04439, EC 1.1.1.86). Catalysed by ketol-acid reductoisomerase: BalV_0144.
4) (R)-2,3-Dihydroxy-3-methylbutanoate => 3-Methyl-2-oxobutanoic acid. (R)-2,3-Dihydroxy-3-methylbutanoate <=> 3-Methyl-2-oxobutanoic acid + H2O (R04441, EC 4.2.1.9). Catalysed by dihydroxy-acid dehydratase: BalV_0606.
5) 3-Methyl-2-oxobutanoic acid <=> L-Valine. L-Valine + 2-Oxoglutarate <=> 3-Methyl-2-oxobutanoic acid + L-Glutamate (R01214, EC 2.6.1.42). Catalysed by branched-chain amino acid aminotransferase: BalV_0863.
6) New starting compound: 2-Oxobutanoate => (S)-2-Aceto-2-hydroxybutanoate. Pyruvate + 2-Oxobutanoate <=> (S)-2-Aceto-2-hydroxybutanoate + CO2 (R08648, EC 2.2.1.6). Catalysed by acetolactate synthase I/II/III large subunit: BalV_0269; acetolactate synthase I/III small subunit: ilvH.
7) (S)-2-Aceto-2-hydroxybutanoate <=> (R)-3-Hydroxy-3-methyl-2-oxopentanoate (R05069, EC 1.1.1.86). Catalysed by ketol-acid reductoisomerase: BalV_0144.
8) (R)-3-Hydroxy-3-methyl-2-oxopentanoate => (R)-2,3-Dihydroxy-3-methylpentanoate. (R)-2,3-Dihydroxy-3-methylpentanoate + NADP+ <=> (R)-3-Hydroxy-3-methyl-2-oxopentanoate + NADPH + H+ (R05068, EC 1.1.1.86). Catalysed by ketol-acid reductoisomerase: BalV_0144.
9) (R)-2,3-Dihydroxy-3-methylpentanoate => (S)-3-Methyl-2-oxopentanoic acid. (R)-2,3-Dihydroxy-3-methylpentanoate <=> (S)-3-Methyl-2-oxopentanoic acid + H2O (R05070, EC 4.2.1.9). Catalysed by dihydroxy-acid dehydratase: BalV_0606.
10) (S)-3-Methyl-2-oxopentanoic acid <=> L-Isoleucine. L-Isoleucine + 2-Oxoglutarate <=> (S)-3-Methyl-2-oxopentanoic acid + L-Glutamate (R02199, EC 2.6.1.42). Catalysed by branched-chain amino acid aminotransferase: BalV_0863.

Citrate cycle, first carbon oxidation, oxaloacetate => 2-oxoglutarate (module M00010, complete in this genome)
1) Oxaloacetate + Acetyl-CoA => Citrate. Citrate + CoA <=> Acetyl-CoA + H2O + Oxaloacetate (R00351, EC 2.3.3.1). Catalysed by citrate synthase: BalV_0515.
2) Citrate => Isocitrate. Citrate <=> cis-Aconitate + H2O (R01325, EC 4.2.1.3). Catalysed by aconitate hydratase A / 2-methylisocitrate dehydratase: BalV_1098. Then: Isocitrate <=> cis-Aconitate + H2O (R01900, EC 4.2.1.3). Catalysed by aconitate hydratase A / 2-methylisocitrate dehydratase: BalV_1098. Alternatively: Citrate <=> Isocitrate (R01324, EC 4.2.1.3). Catalysed by aconitate hydratase A / 2-methylisocitrate dehydratase: BalV_1098.
3) Isocitrate => 2-Oxoglutarate. Isocitrate + NADP+ <=> Oxalosuccinate + NADPH + H+ (R01899, EC 1.1.1.42). Catalysed by isocitrate dehydrogenase: BalV_0740. Then: Oxalosuccinate <=> 2-Oxoglutarate + CO2 (R00268, EC 1.1.1.42). Catalysed by isocitrate dehydrogenase: BalV_0740. Alternatively: Isocitrate + NADP+ <=> 2-Oxoglutarate + CO2 + NADPH + H+ (R00267, EC 1.1.1.42). Catalysed by isocitrate dehydrogenase: BalV_0740.

Ornithine biosynthesis, glutamate => ornithine (module M00028, complete in this genome)
1) L-Glutamate => N-Acetyl-L-glutamate. Acetyl-CoA + L-Glutamate <=> CoA + N-Acetyl-L-glutamate (R00259, EC 2.3.1.1). Catalysed by glutamate N-acetyltransferase / amino-acid N-acetyltransferase: argJ (BalV_0697); N-acetylglutamate synthase: BalV_0839.
2) N-Acetyl-L-glutamate => N-Acetyl-L-glutamate 5-phosphate. ATP + N-Acetyl-L-glutamate <=> ADP + N-Acetyl-L-glutamate 5-phosphate (R02649, EC 2.7.2.8). Catalysed by acetylglutamate kinase: BalV_0698.
3) N-Acetyl-L-glutamate 5-phosphate => N-Acetyl-L-glutamate 5-semialdehyde. N-Acetyl-L-glutamate 5-semialdehyde + Orthophosphate + NADP+ <=> N-Acetyl-L-glutamate 5-phosphate + NADPH + H+ (R03443, EC 1.2.1.38). Catalysed by N-acetyl-gamma-glutamyl-phosphate reductase: argC (BalV_0696).
4) N-Acetyl-L-glutamate 5-semialdehyde => N-Acetylornithine. N-Acetylornithine + 2-Oxoglutarate <=> N-Acetyl-L-glutamate 5-semialdehyde + L-Glutamate (R02283, EC 2.6.1.11). Catalysed by acetylornithine/N-succinyldiaminopimelate aminotransferase: BalV_0699.
5) N-Acetylornithine => L-Ornithine. N-Acetylornithine + L-Glutamate <=> L-Ornithine + N-Acetyl-L-glutamate (R02282, EC 2.3.1.35). Catalysed by glutamate N-acetyltransferase / amino-acid N-acetyltransferase: argJ.

Leucine biosynthesis, 2-oxoisovalerate => 2-oxoisocaproate (module M00432, complete in this genome)
1) 3-Methyl-2-oxobutanoic acid + Acetyl-CoA => alpha-Isopropylmalate. alpha-Isopropylmalate + CoA <=> Acetyl-CoA + 3-Methyl-2-oxobutanoic acid + H2O (R01213, EC 2.3.3.13). Catalysed by 2-isopropylmalate synthase: BalV_0212.
2) alpha-Isopropylmalate => (2R,3S)-3-Isopropylmalate. alpha-Isopropylmalate <=> 2-Isopropylmaleate + H2O (R03968, EC 4.2.1.33). Catalysed by 3-isopropylmalate/(R)-2-methylmalate dehydratase large subunit: BalV_0234; 3-isopropylmalate/(R)-2-methylmalate dehydratase small subunit: BalV_0235. Then: (2R,3S)-3-Isopropylmalate <=> 2-Isopropylmaleate + H2O (R04001, EC 4.2.1.33). Catalysed by 3-isopropylmalate/(R)-2-methylmalate dehydratase large subunit: BalV_0234; 3-isopropylmalate/(R)-2-methylmalate dehydratase small subunit: BalV_0235.
3) (2R,3S)-3-Isopropylmalate => 4-Methyl-2-oxopentanoate. (2R,3S)-3-Isopropylmalate + NAD+ <=> (2S)-2-Isopropyl-3-oxosuccinate + NADH + H+ (R04426, EC 1.1.1.85). Catalysed by 3-isopropylmalate dehydrogenase: BalV_1319. Then: 4-Methyl-2-oxopentanoate + CO2 <=> (2S)-2-Isopropyl-3-oxosuccinate (R01652). Non-enzymatic.

Isoleucine biosynthesis, pyruvate => 2-oxobutanoate (module M00535, partly present)
1) Pyruvate => (R)-2-Methylmalate. Reaction R07399. No gene is listed for this step.
2) (R)-2-Methylmalate => 2-Methylmaleate. (R)-2-Methylmalate <=> 2-Methylmaleate + H2O (R03896, EC 4.2.1.35). Catalysed by 3-isopropylmalate/(R)-2-methylmalate dehydratase large subunit: BalV_0234; 3-isopropylmalate/(R)-2-methylmalate dehydratase small subunit: BalV_0235.
3) 2-Methylmaleate => D-erythro-3-Methylmalate. 2-Methylmaleate + H2O <=> D-erythro-3-Methylmalate (R03898, EC 4.2.1.35). Catalysed by 3-isopropylmalate/(R)-2-methylmalate dehydratase large subunit: BalV_0234; 3-isopropylmalate/(R)-2-methylmalate dehydratase small subunit: BalV_0235.
4) D-erythro-3-Methylmalate => 2-Oxobutanoate. 2-Oxobutanoate + CO2 + NADH + H+ <=> D-erythro-3-Methylmalate + NAD+ (R00994, EC 1.1.1.85). Catalysed by 3-isopropylmalate dehydrogenase: BalV_1319.

Further reactions
- L-Aspartate => 4-Phospho-L-aspartate. ATP + L-Aspartate <=> ADP + 4-Phospho-L-aspartate (R00480, EC 2.7.2.4). Catalysed by aspartate kinase: BalV_0208.
- 4-Phospho-L-aspartate => L-Aspartate 4-semialdehyde. L-Aspartate 4-semialdehyde + Orthophosphate + NADP+ <=> 4-Phospho-L-aspartate + NADPH + H+ (R02291, EC 1.2.1.11). Catalysed by aspartate-semialdehyde dehydrogenase: BalV_0210.
- 2-Oxoglutarate <=> L-Glutamate. L-Alanine + 2-Oxoglutarate <=> Pyruvate + L-Glutamate (R00258, EC 2.6.1.2). Catalysed by alanine-synthesizing transaminase: BalV_0668, BalV_0813.
- Links 2-Oxoglutarate + L-Phenylalanine and L-Glutamate + Phenylpyruvate. L-Phenylalanine + 2-Oxoglutarate <=> Phenylpyruvate + L-Glutamate (R00694, EC 2.6.1.1). Catalysed by aspartate aminotransferase: BalV_0297; aspartate aminotransferase: BalV_0248.
- Links 2-Oxoglutarate + L-Tyrosine and L-Glutamate + 3-(4-Hydroxyphenyl)pyruvate. L-Tyrosine + 2-Oxoglutarate <=> 3-(4-Hydroxyphenyl)pyruvate + L-Glutamate (R00734, EC 2.6.1.1). Catalysed by aspartate aminotransferase: BalV_0297; aspartate aminotransferase: BalV_0248.
- 2-Oxoglutarate => Succinyl-CoA. 2-Oxoglutarate + CoA + NAD+ <=> Succinyl-CoA + CO2 + NADH + H+ (R08549, EC 1.2.1.105). Catalysed by dihydrolipoyl dehydrogenase: BalV_0677.
- 2-Oxoadipate => Glutaryl-CoA. 2-Oxoadipate + CoA + NAD+ <=> Glutaryl-CoA + CO2 + NADH + H+ (R01933, EC 1.2.1.-). Catalysed by dihydrolipoyl dehydrogenase: BalV_0677.
- Pyruvate => Acetyl-CoA. Pyruvate + CoA + NAD+ <=> Acetyl-CoA + CO2 + NADH + H+ (R00209, EC 1.2.1.104). Catalysed by dihydrolipoyl dehydrogenase: BalV_0677.
- 3-Methyl-2-oxobutanoic acid => 2-Methylpropanoyl-CoA. 3-Methyl-2-oxobutanoic acid + CoA + NAD+ <=> 2-Methylpropanoyl-CoA + CO2 + NADH + H+ (R01210, EC 1.2.1.25). Catalysed by dihydrolipoyl dehydrogenase: BalV_0677.
- 2-Oxobutanoate <=> (S)-2-Aminobutanoate. (S)-2-Aminobutanoate + 2-Oxoglutarate <=> 2-Oxobutanoate + L-Glutamate (R10991, EC 2.6.1.42). Catalysed by branched-chain amino acid aminotransferase: BalV_0863.
- (S)-3-Methyl-2-oxopentanoic acid => (S)-2-Methylbutanoyl-CoA. (S)-3-Methyl-2-oxopentanoic acid + CoA + NAD+ <=> (S)-2-Methylbutanoyl-CoA + CO2 + NADH + H+ (R03171, EC 1.2.1.25). Catalysed by dihydrolipoyl dehydrogenase: BalV_0677.
- Oxaloacetate <=> L-Aspartate. L-Aspartate + 2-Oxoglutarate <=> Oxaloacetate + L-Glutamate (R00355, EC 2.6.1.1). Catalysed by aspartate aminotransferase: BalV_0297; aspartate aminotransferase: BalV_0248.
- alpha-Isopropylmalate => (2R,3S)-3-Isopropylmalate. (2R,3S)-3-Isopropylmalate <=> alpha-Isopropylmalate (R10170, EC 4.2.1.33). Catalysed by 3-isopropylmalate/(R)-2-methylmalate dehydratase large subunit: BalV_0234; 3-isopropylmalate/(R)-2-methylmalate dehydratase small subunit: BalV_0235.
- (2R,3S)-3-Isopropylmalate => 4-Methyl-2-oxopentanoate. (2R,3S)-3-Isopropylmalate + NAD+ <=> 4-Methyl-2-oxopentanoate + CO2 + NADH + H+ (R10052, EC 1.1.1.85). Catalysed by 3-isopropylmalate dehydrogenase: BalV_1319.
- 4-Methyl-2-oxopentanoate <=> L-Leucine. L-Leucine + 2-Oxoglutarate <=> 4-Methyl-2-oxopentanoate + L-Glutamate (R01090, EC 2.6.1.42). Catalysed by branched-chain amino acid aminotransferase: BalV_0863.
- 4-Methyl-2-oxopentanoate => 3-Methylbutanoyl-CoA. 4-Methyl-2-oxopentanoate + CoA + NAD+ <=> 3-Methylbutanoyl-CoA + CO2 + NADH + H+ (R01651, EC 1.2.1.25). Catalysed by dihydrolipoyl dehydrogenase: BalV_0677.
- 2-(2'-Methylthio)ethylmalic acid <=> 3-(2'-Methylthio)ethylmalic acid (R08620, EC 4.2.1.170). Catalysed by 3-isopropylmalate/(R)-2-methylmalate dehydratase large subunit: BalV_0234.
- Links 2-Oxo-5-methylthiopentanoic acid and Homomethionine. 2-Oxo-5-methylthiopentanoic acid + L-Amino acid <=> Homomethionine + 2-Oxo acid (R08622, EC 2.6.1.-). Catalysed by branched-chain amino acid aminotransferase: BalV_0863.
- 2-(3'-Methylthio)propylmalic acid <=> 3-(3'-Methylthio)propylmalic acid (R08624, EC 4.2.1.170). Catalysed by 3-isopropylmalate/(R)-2-methylmalate dehydratase large subunit: BalV_0234.
- Links 2-Oxo-6-methylthiohexanoic acid and Dihomomethionine. 2-Oxo-6-methylthiohexanoic acid + L-Amino acid <=> Dihomomethionine + 2-Oxo acid (R08626, EC 2.6.1.-). Catalysed by branched-chain amino acid aminotransferase: BalV_0863.
- 2-(4'-Methylthio)butylmalic acid <=> 3-(4'-Methylthio)butylmalic acid (R08628, EC 4.2.1.170). Catalysed by 3-isopropylmalate/(R)-2-methylmalate dehydratase large subunit: BalV_0234.
- 2-(5'-Methylthio)pentylmalic acid <=> 3-(5'-Methylthio)pentylmalic acid (R08634, EC 4.2.1.170). Catalysed by 3-isopropylmalate/(R)-2-methylmalate dehydratase large subunit: BalV_0234.
- 2-(6'-Methylthio)hexylmalic acid <=> 3-(6'-Methylthio)hexylmalic acid (R08641, EC 4.2.1.170). Catalysed by 3-isopropylmalate/(R)-2-methylmalate dehydratase large subunit: BalV_0234.
- 2-(7'-Methylthio)heptylmalic acid <=> 3-(7'-Methylthio)heptylmalic acid (R08645, EC 4.2.1.170). Catalysed by 3-isopropylmalate/(R)-2-methylmalate dehydratase large subunit: BalV_0234.

Modules complete in this genome
- Valine/isoleucine biosynthesis, pyruvate => valine / 2-oxobutanoate => isoleucine (M00019)
- Ornithine biosynthesis, glutamate => ornithine (M00028)
- Citrate cycle, first carbon oxidation, oxaloacetate => 2-oxoglutarate (M00010)
- Leucine biosynthesis, 2-oxoisovalerate => 2-oxoisocaproate (M00432)

Related pathways
- Citrate cycle (TCA cycle); Arginine biosynthesis; Alanine, aspartate and glutamate metabolism; Glycine, serine and threonine metabolism; Cysteine and methionine metabolism; Valine, leucine and isoleucine biosynthesis; Lysine biosynthesis; Pyruvate metabolism; Propanoate metabolism; Methane metabolism
